One subsystem of Nostoc-punctiforme (paromita98/RECONSTRUCTION-OF-GENOME-SCALE-METABOLIC-MODEL), a genome-scale metabolic model of Nostoc punctiforme: 4 reactions.

- CoA + GTP + Succinate → Phosphate + GDP + Succinyl-CoA in the cytosol. Succinate:CoA ligase (GDP-forming) (EC 6.2.1.4), no gene assigned.
- CoA + Succinate + ITP → Phosphate + Succinyl-CoA + IDP in the cytosol. Succinate:CoA ligase (IDP-forming) (EC 6.2.1.4), no gene assigned.
- H+ + CoA + ITP + Itaconate ⇌ Phosphate + IDP + Itaconyl-CoA in the cytosol. Itaconate:CoA ligase (IDP-forming) (EC 6.2.1.4), no gene assigned.
- H+ + CoA + GTP + Itaconate ⇌ Phosphate + GDP + Itaconyl-CoA in the cytosol. Itaconate:CoA ligase (GDP-forming) (EC 6.2.1.4), no gene assigned.

Subsystem: itaconate degradation